iCre1355_hetero (FarukEfe/McMasterU-iGEM-2025-Modelling): Glutathione metabolism
Organism: Chlamydomonas reinhardtii
10 reactions and 12 genes.

reaction | equation | compartment | EC | gene rule | PMID
GCL: glutamate---cysteine ligase | ATP + L-Glutamate + L-Cysteine -> ADP + Phosphate + gamma-L-Glutamyl-L-cysteine + H+ | chloroplast | 6.3.2.2 | Cre02.g077100.t1.2 | -
GTHS: glutathione synthase | ATP + gamma-L-Glutamyl-L-cysteine + Glycine -> ADP + Phosphate + Reduced glutathione + 2 H+ | chloroplast | 6.3.2.3 | Cre17.g708800.t1.1 | -
GTHAMPORh: AMP,sulfite:glutathione-disulfide oxidoreductase (adenosine-5'-phosphosulfate-forming), chloroplast | AMP + HSO3- + Oxidized glutathione + H+ <-> Adenosine 5'-phosphosulfate + 2 Reduced glutathione | chloroplast | 1.8.4.9 | Cre12.g517150.t1.1 | -
GTHPDSOR: glutathione:protein-disulfide oxidoreductase | Protein dithiol + Oxidized glutathione <-> Protein disulfide + 2 Reduced glutathione | chloroplast | 1.8.4.2 | Cre06.g272150.t1.2 | -
GTHAMPORm: AMP,sulfite:glutathione-disulfide oxidoreductase (adenosine-5'-phosphosulfate-forming), mitochondria | AMP + HSO3- + Oxidized glutathione + H+ <-> Adenosine 5'-phosphosulfate + 2 Reduced glutathione | mitochondria | 1.8.4.9 | Cre12.g517150.t1.1 | -
OPAH: 5-oxo-L-proline amidohydrolase (ATP-hydrolysing) | 5-Oxoproline + 2 H2O + ATP -> H+ + L-Glutamate + Phosphate + ADP | cytosol | 3.5.2.9 | Cre07.g325748.t1.1 | -
GTHAMPOR: AMP,sulfite:glutathione-disulfide oxidoreductase (adenosine-5'-phosphosulfate-forming), cytosol | AMP + HSO3- + Oxidized glutathione + H+ <-> Adenosine 5'-phosphosulfate + 2 Reduced glutathione | cytosol | 1.8.4.9 | Cre12.g517150.t1.1 | -
GTHP: glutathione:hydrogen-peroxide oxidoreductase | Hydrogen peroxide + 2 Reduced glutathione -> Oxidized glutathione + 2 H2O | cytosol | - | Cre03.g197750.t1.2 or Cre10.g458450.t1.1 or Cre02.g078300.t1.1 | -
GGGAP: glutathione gamma-glutamylaminopeptidase | Reduced glutathione + H2O -> L-Cysteinylglycine + L-Glutamate | cytosol | - | Cre17.g698650.t1.1 | -
CGDP: L-cysteinylglycine dipeptidase | L-Cysteinylglycine + H2O + H+ -> L-Cysteine + Glycine | cytosol | - | Cre01.g007700.t1.1 or Cre04.g213250.t1.2 or Cre17.g736650.t1.2 | -